AGORA2 Staphylococcus aureus PPUKM 332 2009: Cell wall biosynthesis
Organism: Staphylococcus aureus PPUKM 332 2009
68 reactions and 28 genes.

reaction | equation | compartment | EC | gene rule | PMID
CDPGLYCGPT: CDP-glycerol polyglycerophosphate glycerophosphotransferase | N-Acetyl-beta-D-mannosaminyl-1,4-N-acetyl-D- glucosaminyldiphosphoundecaprenol + 45 CDPglycerol ⇌ 45 CMP + 45 proton + Prenol-45n teichoic acid | cytosol | - | C767_RS0103510 and unknown gene | -
ALAPGPL: D-alanine-polyphosphoribitol ligase | 45 D-alanine + 45 ATP + Prenol-45n teichoic acid → 45 AMP + 45 Water + 45 Diphosphate + Prenol-45n teichoic acid-alanine substituted | cytosol | - | C767_RS0104655 and C767_RS0104640 and C767_RS0104650 and C767_RS0104645 | -
TECAAE: Teichoic acid D-alanine substituted export | Peptidoglycan polymer (n-1 subunits) + Prenol-45n teichoic acid-alanine substituted ⇌ glycerol teichoic acid (n=45), linked, D-ala substituted + Undecaprenyl phosphate | cytosol | - | C767_RS0109755 and (C767_RS0103505 or C767_RS0109750) | -
ACGAMT: UDP-N-acetylglucosamine:undecaprenylphosphate N-acetylglucosamine -1-phosphate transferase | UDP-N-acetyl-alpha-D-glucosamine(2-) + Undecaprenyl phosphate → UMP + Undecaprenyl diphospho N-acetyl-glucosamine | cytosol | 2.7.8.33 | - | -
TECA4S: Minor teichoic acid synthesis (n=30) | Water + 30 UDP-N-acetyl-D-galactosamine(2-) + 30 UDPglucose ⇌ minor teichoic acid (acetylgalactosamine glucose phosphate, n=30) + 30 UDP + 30 UMP | cytosol | - | - | -
TEICH45: teichuronic acid n=45 unlinked GalNAc-GlcA repeated | 45 UDP-N-acetyl-D-galactosamine(2-) + 45 UDP-D-glucuronate ⇌ 45 proton + teichuronic acid (GlcA + GalNac, 45 repeating unit) + 45 UDP + 45 UMP | cytosol | - | C767_RS0100670 and unknown genes | -
PAPPT2: phospho-N-acetylmuramoyl-pentapeptide-transferase (gamma-glutamate) | UDP-N-acetylmuramoyl-L-alanyl-gamma-D-glutamyl-L-lysyl-D-alanyl-D-alanine + Undecaprenyl phosphate → Undecaprenyl-diphospho-N-acetylmuramoyl-L-alanyl-gamma-D-glutamyl-L-lysyl-D-alanyl-D-alanine + UMP | cytosol | 2.7.8.13 | C767_RS0105970 | -
UAGPT2: UDP-N-acetylglucosamine-N-acetylmuramyl-(pentapeptide)pyrophosphoryl-undecaprenol N-acetylglucosamine transferase | Undecaprenyl-diphospho-N-acetylmuramoyl-L-alanyl-gamma-D-glutamyl-L-lysyl-D-alanyl-D-alanine + UDP-N-acetyl-alpha-D-glucosamine(2-) → proton + Undecaprenyl-diphospho-N-acetylmuramoyl-(N-acetylglucosamine)-L-alanyl-gamma-D-glutamyl-L-lysyl-D-alanyl-D-alanine + UDP | cytosol | 2.4.1.227 | C767_RS0107215 | -
GLNSP2: glutamine synthetase (uaaGgla) | ATP + Ammonium + Undecaprenyl-diphospho-N-acetylmuramoyl-(N-acetylglucosamine)-L-alanyl-gamma-D-glutamyl-L-lysyl-D-alanyl-D-alanine → ADP + proton + hydrogenphosphate + Undecaprenyl-diphospho-N-acetylmuramoyl-(N-acetylglucosamine)-L-alanyl-D-isoglutaminyl-L-lysyl-D-alanyl-D-alanine | cytosol | 6.3.1.2 | C767_RS0106615 | -
PAPPT3: phospho-N-acetylmuramoyl-pentapeptide-transferase (meso-2,6-diaminopimelate) | Undecaprenyl phosphate + UDP-N-acetylmuramoyl-L-alanyl-D-glutamyl-meso-2,6-diaminopimeloyl-D-alanyl-D-alanine → Undecaprenyl-diphospho-N-acetylmuramoyl-L-alanyl-D-glutamyl-meso-2,6-diaminopimeloyl-D-alanyl-D-alanine + UMP | cytosol | 2.7.8.13 | C767_RS0105970 | -
UAGPT3: UDP-N-acetylglucosamine-N-acetylmuramyl-(pentapeptide)pyrophosphoryl-undecaprenol N-acetylglucosamine transferase | UDP-N-acetyl-alpha-D-glucosamine(2-) + Undecaprenyl-diphospho-N-acetylmuramoyl-L-alanyl-D-glutamyl-meso-2,6-diaminopimeloyl-D-alanyl-D-alanine → proton + Undecaprenyl-diphospho-N-acetylmuramoyl-(N-acetylglucosamine)-L-ala-D-glu-meso-2,6-diaminopimeloyl-D-ala-D-ala + UDP | cytosol | 2.4.1.227 | C767_RS0107215 | -
GLNSP3: glutamine synthetase (uaagmda) | ATP + Ammonium + Undecaprenyl-diphospho-N-acetylmuramoyl-(N-acetylglucosamine)-L-ala-D-glu-meso-2,6-diaminopimeloyl-D-ala-D-ala → ADP + proton + hydrogenphosphate + Undecaprenyl-diphospho-N-acetylmuramoyl-(N-acetylglucosamine)-L-alanyl-D-glutaminyl-meso-2,6-diaminopimeloyl-D-alanyl-D-alanine | cytosol | 6.3.1.2 | C767_RS0106615 | -
PEPGLY: Peptidoglycan subunit synthesis | Peptidoglycan polymer (n-1 subunits) + proton + Undecaprenyl-diphospho-N-acetylmuramoyl-(N-acetylglucosamine)-L-ala-D-glu-meso-2,6-diaminopimeloyl-D-ala-D-ala → Peptidoglycan polymer (n subunits) + Carbon dioxide + Undecaprenyl diphosphate | cytosol | - | C767_RS0107380 | -
UDCPDP: undecaprenyl-diphosphatase | Water + Undecaprenyl diphosphate → proton + hydrogenphosphate + Undecaprenyl phosphate | cytosol | 3.6.1.27 | C767_RS0103730 | -
TECAGE: Teichoic acid glucose substituted export | Peptidoglycan polymer (n-1 subunits) + Prenol-45n teichoic acid-glucose substituted ⇌ glycerol teichoic acid (n=45), linked, glucose substituted + Undecaprenyl phosphate | cytosol | - | C767_RS0109755 and (C767_RS0103505 or C767_RS0109750) | -
TECAUE: Teichoic acid unsubstituted export | Peptidoglycan polymer (n-1 subunits) + Prenol-45n teichoic acid ⇌ glycerol teichoic acid (n=45), linked, unsubstituted + Undecaprenyl phosphate | cytosol | - | C767_RS0109755 and (C767_RS0103505 or C767_RS0109750) | -
PGPGT: Polyglycerol-phosphate alpha-glucosyltransferase | Prenol-45n teichoic acid + 45 UDPglucose ⇌ 45 proton + Prenol-45n teichoic acid-glucose substituted + 45 UDP | cytosol | - | C767_RS0105180 or C767_RS0103095 or C767_RS0103090 | -
G1PACT: glucosamine-1-phosphate N-acetyltransferase | Acetyl-CoA + D-Glucosamine 1-phosphate → N-Acetyl-D-glucosamine 1-phosphate + Coenzyme A + proton | cytosol | 2.3.1.157 | 1235276.3.559_5_4.peg | -
GLNSP1: glutamine synthetase (uaaAgld) | ATP + Ammonium + Undecaprenyl-diphospho-N-acetylmuramoyl-(N-acetylglucosamine)-L-alanyl-D-glutamyl-L-lysyl-D-alanyl-D-alanine → ADP + proton + hydrogenphosphate + Undecaprenyl-diphospho-N-acetylmuramoyl-(N-acetylglucosamine)-L-alanyl-D-glutaminyl-L-lysyl-D-alanyl-D-alanine | cytosol | 6.3.1.2 | C767_RS0106615 | -
HDG3PACT: Hexadecanoyl(palmitoyl)-glycerol-3-phosphate O-acyltransferase | Glycerol 3-phosphate + fa6coa,Iso-C16:0 CoA Isohexadecanoyl-CoA ⇌ 1-hexadecanoyl-sn-glycerol 3-phosphate + Coenzyme A | cytosol | - | C767_RS0106890 and unknown gene | -
IHDUDPMG: isoheptadecanoyl-UDP-glucosyltransferase (monoglucosyl) | 1,2-Diisoheptadecanoyl-sn-glycerol + UDPglucose ⇌ proton + Monoglucosyl-1,2 diisoheptadecanoylglycerol + UDP | cytosol | - | C767_RS0105065 | -
IHDUDPG: isoheptadecanoyl-UDP-glucosyltransferase (diglucosyl) | Monoglucosyl-1,2 diisoheptadecanoylglycerol + UDPglucose ⇌ Diglucosyl-1,2 diisoheptadecanoylglycerol + proton + UDP | cytosol | - | C767_RS0105065 | -
TECA1SI17: isoheptadecanoyl-lipoteichoic acid synthesis (n=24), linked, unsubstituted | 24 CDPglycerol + Diglucosyl-1,2 diisoheptadecanoylglycerol ⇌ 24 CMP + 24 proton + Isoheptadecanoyllipoteichoic acid (n=24), linked, unsubstituted | cytosol | 2.7.8.12 | - | -
TECA2SI17: Isoheptadecanoyl-lipoteichoic acid synthesis n=24 linked glucose substituted | Isoheptadecanoyllipoteichoic acid (n=24), linked, unsubstituted + 24 UDPglucose ⇌ 24 proton + Isoheptadecanoyllipoteichoic acid (n=24), linked, glucose substituted + 24 UDP | cytosol | - | C767_RS0103095 or C767_RS0103090 or C767_RS0105180 | -
TECA3SI17: Isoheptadecanoyl-lipoteichoic acid synthesis n=24 unlinked D-alanine substituted | 24 D-alanine + 24 ATP + Isoheptadecanoyllipoteichoic acid (n=24), linked, unsubstituted → 24 AMP + 24 Water + Isoheptadecanoyllipoteichoic acid (n=24), linked, D-alanine substituted + 24 Diphosphate | cytosol | - | C767_RS0104655 | -
TECA5SI17: isoheptadecanoyl-lipoteichoic acid synthesis (n=24), linked, N-acetylglucosamine substituted | Isoheptadecanoyllipoteichoic acid (n=24), linked, unsubstituted + 24 UDP-N-acetyl-alpha-D-glucosamine(2-) ⇌ 24 proton + Isoheptadecanoyllipoteichoic acid (n=24), linked, N-acetyl-D-glucosamine + 24 UDP | cytosol | 2.7.8.- | - | -
IPDUDPMG: isopentadecanoyl-UDP-glucosyltransferase (monoglucosyl) | 1,2-Diisopentadecanoyl-sn-glycerol + UDPglucose ⇌ proton + Monoglucosyl-1,2 diisopentadecanoylglycerol + UDP | cytosol | - | C767_RS0105065 | -
IPDUDPG: isopentadecanoyl-UDP-glucosyltransferase (diglucosyl) | Monoglucosyl-1,2 diisopentadecanoylglycerol + UDPglucose ⇌ Diglucosyl-1,2 diisopentadecanoylglycerol + proton + UDP | cytosol | - | C767_RS0105065 | -
ITDUDPMG: isotetradecanoyl-UDP-glucosyltransferase (monoglucosyl) | 1,2-Diisotetradecanoyl-sn-glycerol + UDPglucose ⇌ proton + Monoglucosyl-1,2 diisotetradecanoylglycerol + UDP | cytosol | - | C767_RS0105065 | -
ITDUDPG: isotetradecanoyl-UDP-glucosyltransferase (diglucosyl) | Monoglucosyl-1,2 diisotetradecanoylglycerol + UDPglucose ⇌ Diglucosyl-1,2 diisotetradecanoylglycerol + proton + UDP | cytosol | - | C767_RS0105065 | -
IXDUDPMG: isohexadecanoyl-UDP-glucosyltransferase (monoglucosyl) | 1,2-Diisohexadecanoyl-sn-glycerol + UDPglucose ⇌ proton + Monoglucosyl-1,2 diisohexadecanoylglycerol + UDP | cytosol | - | C767_RS0105065 | -
IXDUDPG: isohexadecanoyl-UDP-glucosyltransferase (diglucosyl) | Monoglucosyl-1,2 diisohexadecanoylglycerol + UDPglucose ⇌ Diglucosyl-1,2 diisohexadecanoylglycerol + proton + UDP | cytosol | - | C767_RS0105065 | -
MUDPMGT: Myristoyl-UDP-glucosyltransferase monoglucosyl | 1,2-Diacyl-sn-glycerol (ditetradecanoyl, n-C14:0) + UDPglucose ⇌ proton + Monoglucosyl-1,2 dimyristoylglycerol + UDP | cytosol | - | C767_RS0105065 | -
MUDPDGT: Myristoyl-UDP-glucosyltransferase diglucosyl | Monoglucosyl-1,2 dimyristoylglycerol + UDPglucose ⇌ Diglucosyl-1,2 dimyristoylglycerol + proton + UDP | cytosol | - | C767_RS0105065 | -
PGAMT: phosphoglucosamine mutase | D-Glucosamine 1-phosphate ⇌ D-Glucosamine 6-phosphate | cytosol | 5.4.2.10 | 1235276.3.2388_3.peg or 1235276.3.2717_3.peg | -
PUDPMGT: Palmitoyl-UDP-glucosyltransferase monoglucosyl | 1,2-Diacyl-sn-glycerol (dihexadecanoyl, n-C16:0) + UDPglucose ⇌ proton + Monoglucosyl-1,2 dipalmitoylglycerol + UDP | cytosol | - | C767_RS0105065 | -
PUDPDGT: Palmitoyl-UDP-glucosyltransferase diglucosyl | Monoglucosyl-1,2 dipalmitoylglycerol + UDPglucose ⇌ Diglucosyl-1,2 dipalmitoylglycerol + proton + UDP | cytosol | - | C767_RS0105065 | -
SGAT: Stearoyl-glycerol-3-phosphate O-acyltransferase | Glycerol 3-phosphate + Stearoyl-CoA (n-C18:0CoA) → 1-octadecanoyl-sn-glycerol 3-phosphate + Coenzyme A | cytosol | - | C767_RS0106890 and unknown gene | -
SUDPMGT: Stearoyl-UDP-glucosyltransferase monoglucosyl | 1,2-Diacyl-sn-glycerol (dioctadecanoyl, n-C18:0) + UDPglucose → proton + Monoglucosyl-1,2 distearoylglycerol + UDP | cytosol | - | C767_RS0105065 | -
SUDPDGT: Stearoyl-UDP-glucosyltransferase diglucosyl | Monoglucosyl-1,2 distearoylglycerol + UDPglucose → Diglucosyl-1,2 distearoylglycerol + proton + UDP | cytosol | - | C767_RS0105065 | -
TECA1S180: stearoyl-lipoteichoic acid synthesis (n=24), linked, unsubstituted | 24 CDPglycerol + Diglucosyl-1,2 distearoylglycerol ⇌ 24 CMP + 24 proton + Stearoyllipoteichoic acid (n=24), linked, unsubstituted | cytosol | 2.7.8.12 | - | -
TECA2S180: Stearoyl-lipoteichoic acsd synthesis n=24 linked glucose substituted | Stearoyllipoteichoic acid (n=24), linked, unsubstituted + 24 UDPglucose ⇌ 24 proton + Stearoyllipoteichoic acid (n=24), linked, glucose substituted + 24 UDP | cytosol | - | C767_RS0103090 or C767_RS0103095 or C767_RS0105180 | -
TECA3S180: Stearoyl-lipoteichoic acid synthesis n=24 unlinked D-alanine substituted | 24 D-alanine + 24 ATP + Stearoyllipoteichoic acid (n=24), linked, unsubstituted → 24 AMP + 24 Water + 24 Diphosphate + Stearoyllipoteichoic acid (n=24), linked, D-alanine substituted | cytosol | - | C767_RS0104655 | -
TECA5S180: stearoyl-lipoteichoic acid synthesis (n=24), linked, N-acetylglucosamine substituted | Stearoyllipoteichoic acid (n=24), linked, unsubstituted + 24 UDP-N-acetyl-alpha-D-glucosamine(2-) ⇌ 24 proton + Stearoyllipoteichoic acid (n=24), linked, N-acetyl-D-glucosamine + 24 UDP | cytosol | 2.7.8.- | - | -
TDG3PACT: Tetradecanoyl-CoA(myristoyl)-glycerol-3-phosphate O-acyltransferase | Glycerol 3-phosphate + Tetradecanoyl-CoA (n-C14:0CoA) ⇌ 1-tetradecanoyl-sn-glycerol 3-phosphate + Coenzyme A | cytosol | - | C767_RS0106890 and unknown gene | -
TECA1SAI17: anteisoheptadecanoyl-lipoteichoic acid synthesis (n=24), linked, unsubstituted | 24 CDPglycerol + Diglucosyl-1,2 dianteisoheptadecanoylglycerol ⇌ Anteisoheptadecanoyllipoteichoic acid (n=24), linked, unsubstituted + 24 CMP + 24 proton | cytosol | 2.7.8.12 | - | -
TECA2SAI17: Anteisoheptadecanoyl-lipoteichoic acid synthesis n=24 linked glucose substituted | Anteisoheptadecanoyllipoteichoic acid (n=24), linked, unsubstituted + 24 UDPglucose ⇌ Anteisoheptadecanoyllipoteichoic acid (n=24), linked, glucose substituted + 24 proton + 24 UDP | cytosol | - | C767_RS0105180 or C767_RS0103095 or C767_RS0103090 | -
TECA3SAI17: Anteisoheptadecanoyl-lipoteichoic acid synthesis n=24 unlinked D-alanine substituted | Anteisoheptadecanoyllipoteichoic acid (n=24), linked, unsubstituted + 24 D-alanine + 24 ATP → Anteisoheptadecanoyllipoteichoic acid (n=24), linked, D-alanine substituted + 24 AMP + 24 Water + 24 Diphosphate | cytosol | - | C767_RS0104655 | -
TECA5SAI17: anteisoheptadecanoyl-lipoteichoic acid synthesis (n=24), linked, N-acetylglucosamine substituted | Anteisoheptadecanoyllipoteichoic acid (n=24), linked, unsubstituted + 24 UDP-N-acetyl-alpha-D-glucosamine(2-) ⇌ Anteisoheptadecanoyllipoteichoic acid (n=24), linked, N-acetyl-D-glucosamine + 24 proton + 24 UDP | cytosol | 2.7.8.- | - | -
TECA2S140: Myristoyl-lipoteichoic acid synthesis n=24 linked glucose substituted | Myristoyllipoteichoic acid (n=24), linked, unsubstituted + 24 UDPglucose ⇌ 24 proton + Myristoyllipoteichoic acid (n=24), linked, glucose substituted + 24 UDP | cytosol | - | C767_RS0103095 or C767_RS0103090 or C767_RS0105180 | -
TECA2S160: Palmitoyl-lipoteichoic acid synthesis n=24 linked glucose substituted | Palmitoyllipoteichoic acid (n=24), linked, unsubstituted + 24 UDPglucose ⇌ 24 proton + Palmitoyllipoteichoic acid (n=24), linked, glucose substituted + 24 UDP | cytosol | - | C767_RS0105180 or C767_RS0103095 or C767_RS0103090 | -
TECA2SAI15: Anteisopentadecanoyl-lipoteichoic acid synthesis n=24 linked glucose substituted | Anteisopentadecanoyllipoteichoic acid (n=24), linked, unsubstituted + 24 UDPglucose ⇌ Anteisopentadecanoyllipoteichoic acid (n=24), linked, glucose substituted + 24 proton + 24 UDP | cytosol | - | C767_RS0103095 or C767_RS0103090 or C767_RS0105180 | -
TECA2SI14: Isotetradecanoyl-lipoteichoic acid synthesis n=24 linked glucose substituted | Isotetradecanoyllipoteichoic acid (n=24), linked, unsubstituted + 24 UDPglucose ⇌ 24 proton + Isotetradecanoyllipoteichoic acid (n=24), linked, glucose substituted + 24 UDP | cytosol | - | C767_RS0105180 or C767_RS0103090 or C767_RS0103095 | -
TECA2SI15: Isopentadecanoyl-lipoteichoic acid synthesis n=24 linked glucose substituted | Isopentadecanoyllipoteichoic acid (n=24), linked, unsubstituted + 24 UDPglucose ⇌ 24 proton + Isopentadecanoyllipoteichoic acid (n=24), linked, glucose substituted + 24 UDP | cytosol | - | C767_RS0103090 or C767_RS0103095 or C767_RS0105180 | -
TECA2SI16: Isohexadecanoyl-lipoteichoic acid synthesis n=24 linked glucose substituted | Isohexadecanoyllipoteichoic acid (n=24), linked, unsubstituted + 24 UDPglucose ⇌ 24 proton + Isohexadecanoyllipoteichoic acid (n=24), linked, glucose substituted + 24 UDP | cytosol | - | C767_RS0105180 or C767_RS0103090 or C767_RS0103095 | -
TECA3S140: Myristoyl-lipoteichoic acid synthesis n=24 unlinked D-alanine substituted | 24 D-alanine + 24 ATP + Myristoyllipoteichoic acid (n=24), linked, unsubstituted → 24 AMP + 24 Water + Myristoyllipoteichoic acid (n=24), linked, D-alanine substituted + 24 Diphosphate | cytosol | - | C767_RS0104655 | -
TECA3S160: Palmitoyl-lipoteichoic acid synthesis n=24 unlinked D-alanine substituted | 24 D-alanine + 24 ATP + Palmitoyllipoteichoic acid (n=24), linked, unsubstituted → 24 AMP + 24 Water + Palmitoyllipoteichoic acid (n=24), linked, D-alanine substituted + 24 Diphosphate | cytosol | - | C767_RS0104655 | -
TECA3SAI15: Anteisopentadecanoyl-lipoteichoic acid synthesis n=24 unlinked D-alanine substituted | Anteisopentadecanoyllipoteichoic acid (n=24), linked, unsubstituted + 24 D-alanine + 24 ATP → Anteisopentadecanoyllipoteichoic acid (n=24), linked, D-alanine substituted + 24 AMP + 24 Water + 24 Diphosphate | cytosol | - | C767_RS0104655 | -
TECA3SI14: Isotetradecanoyl-lipoteichoic acid synthesis n=24 unlinked D-alanine substituted | 24 D-alanine + 24 ATP + Isotetradecanoyllipoteichoic acid (n=24), linked, unsubstituted → 24 AMP + 24 Water + Isotetradecanoyllipoteichoic acid (n=24), linked, D-alanine substituted + 24 Diphosphate | cytosol | - | C767_RS0104655 | -
TECA3SI15: Isopentadecanoyl-lipoteichoic acid synthesis n=24 unlinked D-alanine substituted | 24 D-alanine + 24 ATP + Isopentadecanoyllipoteichoic acid (n=24), linked, unsubstituted → 24 AMP + 24 Water + Isopentadecanoyllipoteichoic acid (n=24), linked, D-alanine substituted + 24 Diphosphate | cytosol | - | C767_RS0104655 | -
TECA3SI16: Isohexadecanoyl-lipoteichoic acid synthesis n=24 unlinked D-alanine substituted | 24 D-alanine + 24 ATP + Isohexadecanoyllipoteichoic acid (n=24), linked, unsubstituted → 24 AMP + 24 Water + Isohexadecanoyllipoteichoic acid (n=24), linked, D-alanine substituted + 24 Diphosphate | cytosol | - | C767_RS0104655 | -
UAPGR: UDP-N-acetylenolpyruvoylglucosamine reductase | proton + Nicotinamide adenine dinucleotide phosphate - reduced + UDP-N-acetyl-3-O-(1-carboxyvinyl)-D-glucosamine → Nicotinamide adenine dinucleotide phosphate + UDP-N-acetylmuramate | cytosol | 1.1.1.158 | C767_RS0104015 | -
UAMAS: UDP-N-acetylmuramoyl-L-alanine synthetase | L-alanine + ATP + UDP-N-acetylmuramate → ADP + proton + hydrogenphosphate + UDP-N-acetylmuramoyl-L-alanine | cytosol | 6.3.2.8 | C767_RS0109045 | -
UAMAGS: UDP-N-acetylmuramoyl-L-alanyl-D-glutamate synthetase | ATP + D-Glutamate + UDP-N-acetylmuramoyl-L-alanine → ADP + proton + hydrogenphosphate + UDP-N-acetylmuramoyl-L-alanyl-D-glutamate | cytosol | 6.3.2.9 | C767_RS0105975 | -
UAAGDS: UDP-N-acetylmuramoyl-L-alanyl-D-glutamyl-meso-2,6-diaminopimelate synthetase | meso-2,6-Diaminoheptanedioate + ATP + UDP-N-acetylmuramoyl-L-alanyl-D-glutamate → ADP + proton + hydrogenphosphate + UDP-N-acetylmuramoyl-L-alanyl-D-gamma-glutamyl-meso-2,6-diaminopimelate | cytosol | 6.3.2.13 | - | -
UGMDDS: UDP-N-acetylmuramoyl-L-alanyl-D-glutamyl-meso-2,6-diaminopimeloyl-D-alanyl-D-alanine synthetase | D-Alanyl-D-alanine + ATP + UDP-N-acetylmuramoyl-L-alanyl-D-gamma-glutamyl-meso-2,6-diaminopimelate → ADP + proton + hydrogenphosphate + UDP-N-acetylmuramoyl-L-alanyl-D-glutamyl-meso-2,6-diaminopimeloyl-D-alanyl-D-alanine | cytosol | 6.3.2.15 | - | -
UDCPDPS: Undecaprenyl diphosphate synthase | Farnesyl diphosphate + 8 Isopentenyl diphosphate → 8 Diphosphate + Undecaprenyl diphosphate | cytosol | 2.5.1.31 | C767_RS0106375 | -
URFGTT | 2-Octaprenyl-6-methoxy-1,4-benzoquinone + S-Adenosyl-L-methionine → 2-Octaprenyl-3-methyl-6-methoxy-1,4-benzoquinone + S-Adenosyl-L-homocysteine + proton | cytosol | 2.1.1.- | 1235276.3.1529_13.peg or 1235276.3.271_13.peg | -

Genes: C767_RS0104655, C767_RS0104640, C767_RS0104650, C767_RS0104645, C767_RS0103510, 1235276.3.559_5_4.peg, C767_RS0106615, C767_RS0106890, C767_RS0105065, C767_RS0105970, C767_RS0107380, 1235276.3.2388_3.peg, 1235276.3.2717_3.peg, C767_RS0105180, C767_RS0103095, C767_RS0103090, C767_RS0109755, C767_RS0103505, C767_RS0109750, C767_RS0100670, C767_RS0107215, C767_RS0105975, C767_RS0109045, C767_RS0104015, C767_RS0103730, C767_RS0106375, 1235276.3.1529_13.peg, 1235276.3.271_13.peg